Glyoxylate and dicarboxylate metabolism in Listeria monocytogenes serotype 1/2a str. 98-2035
Subsystem of 1196178.3 (emmamglass/PATHGENN), a genome-scale metabolic model of Listeria monocytogenes serotype 1/2a str. 98-2035. It holds 7 reactions and 16 genes.
The model file names no subsystems; reactions are grouped by the subsystem or pathway that their identifiers have in BiGG, VMH, KEGG or MetaCyc, so a group may be only a fragment of its pathway.
The model names genes by KEGG entries, such as lmt:LMRG_00798. These are probably homologs, not this organism's own genes.

1. Aminomethyltransferase (rxn19763_c), EC 1.4.4.2, 1.8.1.4, 2.1.2.10
   Glycine + NAD + Tetrahydrofolate <-> NADH + CO2 + NH3 + 5-10-Methylenetetrahydrofolate  (cytosol)
   Genes: lmt:LMRG_00798 or lmn:LM5578_1488 or lmo:lmo2425 or lmo:lmo1055 or lmo:lmo1350 or lmn:LM5578_1511

2. Nad+ Oxidoreductase (rxn33328_c), EC 1.17.1.9, 1.2.1.2
   Formate + NAD -> NADH + CO2  (cytosol)
   Genes: lmn:LM5578_2783 or mff:MFFC18_30690

3. CAT (rxn31381_c), EC 1.11.1.21, 1.11.1.6
   2 H2O2 -> 2 H2O + O2  (cytosol)
   Genes: rsa:RSal33209_0845 or lmn:LM5578_0074

4. Phosphoglycolate Phosphatase, Glyoxysomal (rxn35247_c), EC 3.1.3.18
   2-Phosphoglycolate + H2O -> Glycolate + Phosphate  (cytosol)
   Genes: lsi:HN6_01249 or lwi:UE46_00685

5. Glycolate dehydrogenase (NAD) (rxn34300_c), EC 1.1.1.26, 1.1.1.29, 1.1.99.14
   NAD + Glycolate <-> Glyoxalate + NADH + H+  (cytosol)
   Genes: lmn:LM5578_2936 or kro:BVG79_p1000110

6. 2-Keto-4-Hydroxyglutaric Aldolase (rxn18964_c), EC 4.1.3.16, 4.1.3.42
   4-Hydroxy-2-oxoglutarate <-> Pyruvate + Glyoxalate  (cytosol)
   Genes: lmr:LMR479A_2079

7. Hydroxypyruvate Aldose-Ketose-Isomerase (rxn01015_c), EC 5.3.1.22
   Hydroxypyruvate <-> Tartronate semialdehyde  (cytosol)
   Genes: cohn:KCTCHS21_10200